AUG15_reduced_model_CF_ZeLa_P8_Bio144 (LewisLabUCSD/iCHO3K): PYRIMIDINE METABOLISM
Organism: an organism or community that the file does not name
28 reactions and 31 genes.

- h2o + Uridine 5'-triphosphate => H+ + diphosphate + ump c9h11n2o9p in the extracellular space. Nucleoside triphosphate pyrophosphorylase (utp) (EC 3.6.1.8, 3.6.1.9), encoded by Itpa.
- 2 atp c10h12n5o13p3 + h2o + l-glutamine + bicarbonate => 2 H+ + l-glutamate(1-) + phosphate + 2 adp c10h12n5o10p2 + carbamoyl phosphate in the cytosol. carbamoyl-phosphate synthase (glutamine-hydrolysing) (EC 6.3.5.5), encoded by Cad.
- l-aspartate(1-) + carbamoyl phosphate <=> H+ + phosphate + n-carbamoyl-l-aspartate in the cytosol. aspartate carbamoyltransferase (reversible), encoded by Cad.
- h2o + (s)-dihydroorotate; (s)-4,5-dihydroorotate <=> H+ + n-carbamoyl-l-aspartate in the cytosol. dihydroorotase (EC 3.5.2.3), encoded by Cad.
- H+ + h2o + cytosine => ammonium + uracil in the cytosol. Cytosine deaminase (EC 3.5.4.1), no gene assigned.
- NADP+ + 5,6-dihydrouracil <=> H+ + NADPH + uracil in the cytosol. Dihydrouracil Dehydrogenase (NADP) (EC 1.3.1.2), encoded by Dpyd.
- atp c10h12n5o13p3 + h2o + l-glutamine + Uridine 5'-triphosphate => 2 H+ + l-glutamate(1-) + phosphate + adp c10h12n5o10p2 + ctp c9h12n3o14p3 in the cytosol. CTP synthase (glutamine) (EC 6.3.4.2), encoded by Ctps2 or Ctps1.
- ubiquinone-10 [mitochondrion] + (s)-dihydroorotate; (s)-4,5-dihydroorotate [cytosol] => ubiquinol-10 [mitochondrion] + orotate c5h3n2o4 [cytosol]. dihydoorotic acid dehydrogenase (quinone10), encoded by Dhodh.
- diphosphate + orotidine 5'-phosphate <=> 5-phospho-alpha-d-ribose 1-diphosphate + orotate c5h3n2o4 in the cytosol. orotate phosphoribosyltransferase (EC 2.4.2.10), encoded by Umps.
- h2o + 5,6-dihydrouracil => H+ + n-carbamoyl-beta-alanine in the cytosol. dihydropyrimidinase (5,6-dihydrouracil) (EC 3.5.2.2), encoded by Dpys or Dpysl3 or Dpysl2.
- 2 H+ + h2o + n-carbamoyl-beta-alanine => ammonium + co2 + beta-alanine in the cytosol. b-ureidopropionase (EC 3.5.1.6), encoded by Upb1.
- atp c10h12n5o13p3 + dtmp c10h13n2o8p => adp c10h12n5o10p2 + dtdp c10h13n2o11p2 in the mitochondrion. dTMP kinase in mitochondria (EC 2.7.4.12, 2.7.4.13, 2.7.4.9), encoded by Dtymk.
- h2o + dump c9h11n2o8p => phosphate + deoxyuridine in the cytosol. 5'-nucleotidase (dUMP) (EC 3.1.3.5, 3.1.3.89), encoded by Nt5c3a or Nt5c3b or Nt5c or Nt5c2.
- h2o + ump c9h11n2o9p => phosphate + uridine in the lysosome. 5'-nucleotidase (UMP), lysosome (EC 3.1.3.5), encoded by Acp2 or Acp3 or Acp6 or Acp5.
- h2o + DCMP => phosphate + 2'-deoxycytidine in the lysosome. 5'-nucleotidase (dCMP), lysosomal (EC 3.1.3.5, 3.1.3.89), encoded by Acp2 or Acp3 or Acp6 or Acp5.
- h2o + cmp c9h12n3o8p => phosphate + cytidine in the cytosol. 5'-nucleotidase (CMP) (EC 3.1.3.5, 3.1.3.91), encoded by Nt5c3a or Nt5c2 or Nt5c1a or Nt5c or Nt5e or Nt5c1b.
- h2o + dtmp c10h13n2o8p => phosphate + thymidine c10h14n2o5 in the cytosol. 5'-nucleotidase (dTMP) (EC 3.1.3.35, 3.1.3.5, 3.1.3.89), encoded by Nt5c3a or Nt5c or Nt5c2 or Nt5c1a or Nt5e or Nt5c1b.
- h2o + dtmp c10h13n2o8p => phosphate + thymidine c10h14n2o5 in the lysosome. 5'-nucleotidase (dTMP), lysosomal (EC 3.1.3.35, 3.1.3.5, 3.1.3.89), encoded by Acp2 or Acp3 or Acp6 or Acp5.
- H+ + orotidine 5'-phosphate => co2 + ump c9h11n2o9p in the cytosol. orotidine-5'-phosphate decarboxylase (EC 4.1.1.23), encoded by Umps.
- h2o + ump c9h11n2o9p => phosphate + uridine in the cytosol. 5'-nucleotidase (UMP) (EC 3.1.3.5), encoded by Nt5c3a or Nt5c or Nt5c2.
- atp c10h12n5o13p3 + uridine => H+ + adp c10h12n5o10p2 + ump c9h11n2o9p in the cytosol. uridine kinase (ATP:Uridine) (EC 2.7.1.213, 2.7.1.48), encoded by Uck1 or Uck2 or Uckl1.
- gtp c10h12n5o14p3 + uridine => H+ + gdp c10h12n5o11p2 + ump c9h11n2o9p in the cytosol. Uridine Kinase (EC 2.7.1.48), encoded by Uck1 or Uck2 or Uckl1.
- datp c10h12n5o12p3 + DTMP <=> dtdp c10h13n2o11p2 + dadp c10h12n5o9p2 in the nucleus. RE0452, no gene assigned.
- datp c10h12n5o12p3 + dtdp c10h13n2o11p2 <=> dttp c10h13n2o14p3 + dadp c10h12n5o9p2 in the nucleus. RE0453, encoded by LOC100765914 or LOC100765627.
- dgtp c10h12n5o13p3 + deoxyuridine => H+ + dgdp c10h12n5o10p2 + dump c9h11n2o8p in the mitochondrion. RE1530, encoded by Tk2.
- H+ + phosphoenolpyruvate + dtdp c10h13n2o11p2 => pyruvate + dttp c10h13n2o14p3 in the cytosol. RE2954, encoded by Pkm.
- atp c10h12n5o13p3 + deoxycytidine => H+ + adp c10h12n5o10p2 + dcmp c9h12n3o7p in the cytosol. ATP:deoxycitidine 5-phosphotransferase Pyrimidine metabolism EC:2.7.1.74, encoded by Tk2.
- h2o + dcmp c9h12n3o7p => phosphate + deoxycytidine in the cytosol. 5'-nucleotidase (dCMP) (EC 3.1.3.5, 3.1.3.89), encoded by Nt5c1b or Nt5c or Guca1a or Nt5c1a or Nt5c3a or Nt5e.

Genes: Itpa, Cad, Ctps2, Ctps1, Tk2, Dhodh, Dpys, Dpysl3, Dpysl2, Dtymk, Dpyd, Nt5c3a, Nt5c3b, Nt5c, Nt5c2, Acp2, Acp3, Acp6, Acp5, Nt5c1b, Guca1a, Nt5c1a, Nt5e, Umps, LOC100765914, LOC100765627, Pkm, Upb1, Uck1, Uck2, Uckl1